One subsystem of PlantCoreMetabolism v1.3.0 (cropsinsilico/tissue-specific-FBA-models), a genome-scale metabolic model of an organism or community that the file does not name: 13 reactions and 48 genes.

1. HOMOCYSMETB12-RXN:5-methyltetrahydrofolate--homocysteine S-methyltransferase, EC 2.1.1.13
   5-METHYL-THF + HOMO-CYS -> Tetrahydrofolate + L-Methionine  (compartment p1)

2. FORMATETHFLIG-RXN:Formate--tetrahydrofolate ligase, EC 6.3.4.3
   0.4 H+ [compartment p1] + 0.9 ATP [compartment p1] + 0.1 aATP [compartment p1] + Tetrahydrofolate [compartment p1] + Formate [compartment p1] -> 0.7 Pi [c1] + 0.8 ADP [compartment p1] + 10-FORMYL-THF [compartment p1] + 0.3 aPi [c1] + 0.2 aADP [compartment p1]
   Genes: Glyma.20G243700 or Glyma.20G243700 or Glyma.10G112700 or Glyma.10G293800 or Glyma.10G112700 or Glyma.20G243700 or Glyma.10G293800 or Glyma.10G293800 or Glyma.10G112700

3. FORMYLTHFDEFORMYL-RXN:Formyltetrahydrofolate deformylase, EC 3.5.1.10
   H2O + 10-FORMYL-THF -> H+ + Formate + Tetrahydrofolate  (compartment p1)
   Genes: Glyma.11G034200 or Glyma.05G060500 or Glyma.17G142800 or Glyma.01G208000 or Glyma.11G034300

4. GLYOHMETRANS-RXN:NIL, EC 2.1.2.1
   L-Serine + Tetrahydrofolate <-> METHYLENE-THF + H2O + Glycine  (compartment p1)
   Genes: Glyma.15G090000 or Glyma.15G089900 or Glyma.08G187800 or Glyma.12G170300 or Glyma.13G222300 or Glyma.04G254300 or Glyma.12G159200 or Glyma.09G202000 or Glyma.08G274400 or Glyma.16G108100 or Glyma.14G184500 or Glyma.06G107800 or Glyma.02G217100 or Glyma.13G084900 or Glyma.18G150000 or Glyma.13G077700 or Glyma.03G112900 or Glyma.05G152100 or Glyma.08G108900

5. HOMOCYSMETB12-RXN:5-methyltetrahydrofolate--homocysteine S-methyltransferase, EC 2.1.1.13
   5-METHYL-THF + HOMO-CYS -> L-Methionine + Tetrahydrofolate  (c1)

6. GLYOHMETRANS-RXN:NIL, EC 2.1.2.1
   L-Serine + Tetrahydrofolate <-> Glycine + H2O + METHYLENE-THF  (c1)
   Genes: Glyma.15G090000 or Glyma.15G089900 or Glyma.08G187800 or Glyma.12G170300 or Glyma.13G222300 or Glyma.04G254300 or Glyma.12G159200 or Glyma.09G202000 or Glyma.08G274400 or Glyma.16G108100 or Glyma.14G184500 or Glyma.06G107800 or Glyma.02G217100 or Glyma.13G084900 or Glyma.18G150000 or Glyma.13G077700 or Glyma.03G112900 or Glyma.05G152100 or Glyma.08G108900

7. 1.5.1.20-RXN:Methylenetetrahydrofolate reductase (NADPH)
   NADH + H+ + METHYLENE-THF -> NAD + 5-METHYL-THF  (c1)
   Genes: Glyma.06G325300 or Glyma.04G256100

8. METHYLENETHFDEHYDROG-NADP-RXN:Methylenetetrahydrofolate dehydrogenase (NADP+), EC 1.5.1.5
   METHYLENE-THF + NADP -> 5-10-METHENYL-THF + NADPH  (c1)
   Genes: Glyma.03G000600 or Glyma.06G315600 or Glyma.09G262300 or Glyma.19G209700 or Glyma.18G229900 or Glyma.06G316100 or Glyma.03G212700 or Glyma.03G065800

9. METHENYLTHFCYCLOHYDRO-RXN:Methenyltetrahydrofolate cyclohydrolase, EC 3.5.4.9
   5-10-METHENYL-THF + H2O -> 10-FORMYL-THF + H+  (c1)
   Genes: Glyma.06G316100 or Glyma.03G000600 or Glyma.03G212700 or Glyma.06G316100 or Glyma.06G315600 or Glyma.19G209700 or Glyma.03G212700 or Glyma.03G065800 or Glyma.03G065800 or Glyma.18G229900 or Glyma.09G262300 or Glyma.09G262300 or Glyma.18G229900 or Glyma.03G212700 or Glyma.19G209700 or Glyma.19G209700 or Glyma.06G315600

10. DIHYDROFOLATEREDUCT-RXN:Dihydrofolate reductase, EC 1.5.1.3
   H+ + Dihydrofolate + NADPH -> NADP + Tetrahydrofolate  (m1)
   Genes: Glyma.19G121600 or Glyma.02G211600 or Glyma.12G041000 or Glyma.11G115200 or Glyma.04G010800 or Glyma.06G010600 or Glyma.03G004300

11. GLYOHMETRANS-RXN:NIL, EC 2.1.2.1
   L-Serine + Tetrahydrofolate <-> METHYLENE-THF + Glycine + H2O  (m1)
   Genes: Glyma.15G090000 or Glyma.15G089900 or Glyma.08G187800 or Glyma.12G170300 or Glyma.13G222300 or Glyma.04G254300 or Glyma.12G159200 or Glyma.09G202000 or Glyma.08G274400 or Glyma.16G108100 or Glyma.14G184500 or Glyma.06G107800 or Glyma.02G217100 or Glyma.13G084900 or Glyma.18G150000 or Glyma.13G077700 or Glyma.03G112900 or Glyma.05G152100 or Glyma.08G108900

12. GCVMULTI-RXN:NIL
   NAD + Glycine + Tetrahydrofolate -> METHYLENE-THF + NH3 + NADH + CARBON-DIOXIDE  (m1)
   Genes: Glyma.07G221300 or Glyma.07G203500 or Glyma.20G019600 or Glyma.20G019700

13. THYMIDYLATESYN-RXN:Thymidylate synthase, EC 2.1.1.45
   METHYLENE-THF + dUMP -> Dihydrofolate + dTMP  (m1)
   Genes: Glyma.12G041000 or Glyma.11G115200 or Glyma.04G010800 or Glyma.06G010600

Subsystem: formylTHFbiosynthesisI